Carbon fixation in photosynthetic organisms - Leptospira biflexa serovar Patoc Patoc 1 (Ames)
KEGG pathway lbf00710
Organism: Leptospira biflexa serovar Patoc Patoc 1 (Ames) (Prokaryotes > Bacteria > Spirochaetota > Leptospira)
Genes are placed on KEGG's reference pathway by orthology. The organism may not use every step.
Class: Metabolism > Energy metabolism

Reductive pentose phosphate cycle (Calvin cycle) (module M00165, partly present)
Step 1: CO2 + D-Ribulose 1,5-bisphosphate => 3-Phospho-D-glycerate. Reaction R00024. No gene is listed for this step.
Step 2: 3-Phospho-D-glycerate => 3-Phospho-D-glyceroyl phosphate. ATP + 3-Phospho-D-glycerate <=> ADP + 3-Phospho-D-glyceroyl phosphate (R01512, EC 2.7.2.3). Catalysed by phosphoglycerate kinase: pgk (LBF_2027).
Step 3: 3-Phospho-D-glyceroyl phosphate => D-Glyceraldehyde 3-phosphate. D-Glyceraldehyde 3-phosphate + Orthophosphate + NAD+ <=> 3-Phospho-D-glyceroyl phosphate + NADH + H+ (R01061, EC 1.2.1.12). Catalysed by glyceraldehyde 3-phosphate dehydrogenase (phosphorylating): gapA (LBF_2026).
Step 4: D-Glyceraldehyde 3-phosphate <=> Glycerone phosphate (R01015, EC 5.3.1.1). Catalysed by triosephosphate isomerase (TIM): tpiA (LBF_2028).
Step 5: D-Glyceraldehyde 3-phosphate + Glycerone phosphate => D-Fructose 1,6-bisphosphate. D-Fructose 1,6-bisphosphate <=> Glycerone phosphate + D-Glyceraldehyde 3-phosphate (R01068, EC 4.1.2.13). Catalysed by fructose-bisphosphate aldolase, class I: LBF_1370.
Step 6: D-Fructose 1,6-bisphosphate => D-Fructose 6-phosphate. D-Fructose 1,6-bisphosphate + H2O <=> D-Fructose 6-phosphate + Orthophosphate (R00762, EC 3.1.3.11). Catalysed by fructose-1,6-bisphosphatase I: fbp (LBF_1510).
Step 7: D-Fructose 6-phosphate + D-Glyceraldehyde 3-phosphate <=> D-Erythrose 4-phosphate + D-Xylulose 5-phosphate (R01067, EC 2.2.1.1). Catalysed by transketolase: tktN (LBF_0622), tktC (LBF_2865).
Step 8: D-Erythrose 4-phosphate + Glycerone phosphate => Sedoheptulose 1,7-bisphosphate. Sedoheptulose 1,7-bisphosphate <=> Glycerone phosphate + D-Erythrose 4-phosphate (R01829, EC 4.1.2.13). Catalysed by fructose-bisphosphate aldolase, class I: LBF_1370.
Step 9: From the product of step 7: D-Erythrose 4-phosphate + D-Fructose 6-phosphate => Sedoheptulose 7-phosphate + D-Glyceraldehyde 3-phosphate. Sedoheptulose 7-phosphate + D-Glyceraldehyde 3-phosphate <=> D-Erythrose 4-phosphate + D-Fructose 6-phosphate (R08575, EC 2.2.1.2). Catalysed by transaldolase: mipB (LBF_1413).
Step 10: From the product of step 8: Sedoheptulose 1,7-bisphosphate => Sedoheptulose 7-phosphate. Reaction R01845. No gene is listed for this step.
Step 11: Sedoheptulose 7-phosphate + D-Glyceraldehyde 3-phosphate <=> D-Ribose 5-phosphate + D-Xylulose 5-phosphate (R01641, EC 2.2.1.1). Catalysed by transketolase: tktN, tktC.
Step 12: D-Ribose 5-phosphate <=> D-Ribulose 5-phosphate (R01056, EC 5.3.1.6). Catalysed by ribose 5-phosphate isomerase B: rpiB (LBF_2300).
Step 13: From the product of step 11: D-Xylulose 5-phosphate => D-Ribulose 5-phosphate. D-Ribulose 5-phosphate <=> D-Xylulose 5-phosphate (R01529, EC 5.1.3.1). Catalysed by ribulose-phosphate 3-epimerase: rpe (LBF_1609).
Step 14: D-Ribulose 5-phosphate => D-Ribulose 1,5-bisphosphate. Reaction R01523. No gene is listed for this step.

Further reactions
- Oxaloacetate => (S)-Malate. (S)-Malate + NAD+ <=> Oxaloacetate + NADH + H+ (R00342, EC 1.1.1.37). Catalysed by malate dehydrogenase: mdh (LBF_1102).
- Oxaloacetate => Phosphoenolpyruvate. ATP + Oxaloacetate <=> ADP + Phosphoenolpyruvate + CO2 (R00341, EC 4.1.1.49). Catalysed by phosphoenolpyruvate carboxykinase (ATP): pckA (LBF_2886).
- (S)-Malate <=> Pyruvate + CO2. (S)-Malate + NADP+ <=> Pyruvate + CO2 + NADPH + H+ (R00216, EC 1.1.1.40). Catalysed by malate dehydrogenase (oxaloacetate-decarboxylating)(NADP+): sfcA (LBF_0140).
